Lysine metabolism in Escherichia coli EC1856
Subsystem of AGORA2 Escherichia coli EC1856, a genome-scale metabolic model of Escherichia coli EC1856, version 2.01. It holds 21 reactions and 22 genes.

reaction | equation | compartment | EC | gene rule | PMID
Lysine biosynthesis AAA pathway 2/AcetylCoA to Lysine | N2-Acetyl-L-aminoadipyl-delta-phosphate + NADPH -> N2-Acetyl-L-aminoadipate semialdehyde + NADP+ + phosphate | cytosol | - | WP_000799956.1 or ECEC1856_RS05580 | -
N2-(D-1-carboxylethyl)-L-lysine:NADP+ oxidoreductase (L-lysine-forming) | H2O + Lysopine + NADP+ <-> H+ + L-lysine + NADPH + Pyruvate | cytosol | - | ECEC1856_RS23305 or WP_001301911.1 | -
Lysine 2,3-aminomutase (EC 5.4.3.2) | L-lysine <-> (3S)-3,6-Diaminohexanoate | cytosol | 5.4.3.2 | ECEC1856_RS01590 | -
lysine decarboxylase | H+ + L-lysine -> 1,5-Diaminopentane + CO2 | cytosol | 4.1.1.18 | (WP_001295380.1 or WP_000978640.1) or ECEC1856_RS01660 or ECEC1856_RS24450 | -
Cadaverine aminotranferase | 1,5-Diaminopentane + 2-Oxoglutarate -> L-glutamate + H2O + H+ + Piperideine | cytosol | - | - | -
5-aminopentanoate:2-oxoglutarate aminotransferase | 5-Aminopentanoate + 2-Oxoglutarate <-> L-glutamate + 5-Oxopentanoate | cytosol | 2.6.1.48 | - | -
succinyldiaminopimelate transaminase | 2-Oxoglutarate + N-Succinyl-LL-2,6-diaminoheptanedioate <-> L-glutamate + N-Succinyl-2-L-amino-6-oxoheptanedioate | cytosol | 2.6.1.17 | 1005546.3.4141_8.peg | -
glutarate-semialdehyde:NAD+ oxidoreductase | H2O + NAD+ + 5-Oxopentanoate <-> Glutarate + 2 H+ + NADH | cytosol | 1.2.1.20 | - | -
glutaryl-CoA synthetase | ATP + CoA + Glutarate -> ADP + glutaryl-CoA(5-) + phosphate | cytosol | 6.2.1.6 | - | -
Piperideine dehydrogenase | 2 H2O + NAD+ + Piperideine -> 5-Aminopentanoate + H+ + NADH | cytosol | 1.5.1 | - | -
Lysine racemase | L-lysine <-> D-lysine | cytosol | - | ECEC1856_RS03200 or ECEC1856_RS11010 | -
D-2,6-Diaminohexanoic acid 5,6-aminomutase | D-lysine <-> 2,5-Diaminohexanoate | cytosol | - | WP_000045277.1 | -
4-hydroxy-tetrahydrodipicolinate synthase | L-Aspartate 4-semialdehyde + Pyruvate <-> 4-hydroxy-tetrahydrodipicolinate + H2O + H+ | cytosol | - | 1005546.3.3239.peg | -
4-hydroxy-tetrahydrodipicolinate reductase | 4-hydroxy-tetrahydrodipicolinate + H+ + NADH <-> H2O + NAD+ + 2,3,4,5-Tetrahydrodipicolinate | cytosol | - | 1005546.3.26.peg | -
tetrahydrodipicolinate succinylase | H2O + Succinyl-CoA + 2,3,4,5-Tetrahydrodipicolinate -> CoA + N-Succinyl-2-L-amino-6-oxoheptanedioate | cytosol | 2.3.1.117 | 1005546.3.167.peg | -
N-acetyl-L,L-diaminopimelate deacetylase | H2O + N6-Acetyl-LL-2,6-diaminoheptanedioate <-> LL-2,6-Diaminoheptanedioate + Acetate | cytosol | 3.5.1.47 | 1005546.3.4702_17.peg | -
diaminopimelate epimerase | LL-2,6-Diaminoheptanedioate <-> meso-2,6-Diaminoheptanedioate | cytosol | 5.1.1.7 | WP_001160654.1 or ECEC1856_RS03380 | -
diaminopimelate decarboxylase | meso-2,6-Diaminoheptanedioate + H+ -> CO2 + L-lysine | cytosol | 4.1.1.20 | 1005546.3.2858_21.peg | -
HMR 6975 | S-Adenosyl-L-methionine + Peptidyl-L-lysine -> Protein N6-Methyl-L-Lysine + S-Adenosyl-L-homocysteine | cytosol | 2.1.1.43 | ECEC1856_RS11545 | -
S-Adenosyl-L-Methionine:Cytochrome-C-L-Lysine N6-Methyltransferase | Protein N6-Methyl-L-Lysine + S-Adenosyl-L-methionine -> Protein N6,N6-dimethyl-L-lysine + S-Adenosyl-L-homocysteine | cytosol | 2.1.1.43 | ECEC1856_RS11545 | -
succinyl-diaminopimelate desuccinylase | H2O + N-Succinyl-LL-2,6-diaminoheptanedioate -> LL-2,6-Diaminoheptanedioate + Succinate | cytosol | 3.5.1.18 | 1005546.3.3232.peg | -

Genes: 1005546.3.26.peg, 1005546.3.3239.peg, WP_000799956.1, ECEC1856_RS05580, ECEC1856_RS23305, WP_001301911.1, WP_000045277.1, 1005546.3.4702_17.peg, 1005546.3.2858_21.peg, WP_001160654.1, ECEC1856_RS03380, ECEC1856_RS11545, ECEC1856_RS01590, WP_001295380.1, WP_000978640.1, ECEC1856_RS01660, ECEC1856_RS24450, ECEC1856_RS03200, ECEC1856_RS11010, 1005546.3.3232.peg, 1005546.3.4141_8.peg, 1005546.3.167.peg